S9_minglc_871_04-11-2021 (andreas-wagner-uzh/community-assembly-2022): Folate biosynthesis
Organism: an organism or community that the file does not name
6 reactions.
The model file names no subsystems; reactions are grouped by the subsystem or pathway that their identifiers have in BiGG, VMH, KEGG or MetaCyc, so a group may be only a fragment of its pathway.

1. Tetrahydrobiopterin:NADP+ oxidoreductase (R01813)
   NADPH + H+ + 6-Lactoyl-5,6,7,8-tetrahydropterin => NADP + Tetrahydrobiopterin  (cytosol)

2. 2-Amino-4-hydroxy-6-(erythro-1,2,3-trihydroxypropyl) (R04639)
   2,5-Diamino-6-(5'-triphosphoryl-3',4'-trihydroxy-2'-oxopentyl)- amino-4-oxopyrimidine => H2O + ahdt  (cytosol)

3. 2-Amino-4-hydroxy-6-(erythro-1,2,3-trihydroxypropyl) (R04620)
   3 H2O + ahdt => 3 Phosphate + dhnpt  (cytosol)

4. 2-Amino-4-hydroxy-6-(D-erythro-1,2,3-trihydroxypropyl)-7,8- (R03504)
   dhnpt => gcald + 6-hydroxymethyl dihydropterin  (cytosol)

5. ATP:2-amino-4-hydroxy-6-hydroxymethyl-7,8-dihydropteridine (R03503)
   ATP + 6-hydroxymethyl dihydropterin => AMP + 2-Amino-4-hydroxy-6-hydroxymethyl-7-8-dihydropteridinediphosphate  (cytosol)

6. 2-Amino-4-hydroxy-6-hydroxymethyl-7,8-dihydropteridine- (R03067)
   4abz + 2-Amino-4-hydroxy-6-hydroxymethyl-7-8-dihydropteridinediphosphate => PPi + dhpt  (cytosol)